Sulfur cycle - Psychrobacter sp. G
KEGG pathway pso01320
Organism: Psychrobacter sp. G (Prokaryotes > Bacteria > other Gammaproteobacteria > Psychrobacter)
Genes are placed on KEGG's reference pathway by orthology. The organism may not use every step.
Class: Pathway map

Reactions:
Sulfate => Adenylyl sulfate. ATP + Sulfate <=> Diphosphate + Adenylyl sulfate (R00529, EC 2.7.7.4). Catalysed by sulfate adenylyltransferase: sat (PSYCG_07320).
3'-Phosphoadenylyl sulfate => Sulfite. Thioredoxin + 3'-Phosphoadenylyl sulfate <=> Thioredoxin disulfide + Sulfite + Adenosine 3',5'-bisphosphate (R02021, EC 1.8.4.8). Catalysed by phosphoadenosine phosphosulfate reductase: PSYCG_07335.
Sulfite => Hydrogen sulfide. Hydrogen sulfide + 3 NADP+ + 3 H2O <=> Sulfite + 3 NADPH + 3 H+ (R00858, EC 1.8.1.2). Catalysed by sulfite reductase (NADPH) hemoprotein beta-component: PSYCG_07325.
Thiosulfate => Tetrathionate. 2 Thiosulfate + 2 Ferricytochrome c <=> Tetrathionate + 2 Ferrocytochrome c (R00029, EC 1.8.2.2). Catalysed by thiosulfate dehydrogenase: PSYCG_12075.
